Purine catabolism in Escherichia coli TW00353
Subsystem of AGORA2 Escherichia coli TW00353, a genome-scale metabolic model of Escherichia coli TW00353, version 2.01. It holds 15 reactions and 17 genes.

1. 5aizc decarboxylase (5AIZCDC), EC 4.1.1.21
   5-amino-1-(5-phospho-D-ribosyl)imidazole-4-carboxylate + H+ -> 5-amino-1-(5-phospho-D-ribosyl)imidazole + CO2  (cytosol)
   Genes: (BD92_RS19885 and BD92_RS19890) or BD92_RS19890 or BD92_RS19885

2. Adenosine Deaminase (ADA), EC 3.5.4.4
   Adenosine + H2O + H+ -> Inosine + Ammonium  (cytosol)
   Genes: BD92_RS14360

3. Purine-Nucleoside Phosphorylase (Inosine) (PUNP5), EC 2.4.2.1, 2.4.2.15
   Inosine + phosphate <-> Hypoxanthine + alpha-D-Ribose 1-phosphate  (cytosol)
   Genes: BD92_RS00640 or BD92_RS10345

4. Purine-Nucleoside Phosphorylase (Deoxyinosine) (PUNP6), EC 2.4.2.1, 2.4.2.4
   Deoxyinosine + phosphate <-> 2-Deoxy-D-ribose 1-phosphate + Hypoxanthine  (cytosol)
   Genes: BD92_RS00640 or BD92_RS10345

5. Purine-Nucleoside Phosphorylase (Deoxyadenosine) (PUNP2), EC 2.4.2.1
   2-deoxyadenosine + phosphate <-> 2-Deoxy-D-ribose 1-phosphate + Adenine  (cytosol)
   Genes: BD92_RS00640 or BD92_RS10345

6. Purine-Nucleoside Phosphorylase (Deoxyguanosine) (PUNP4), EC 2.4.2.1, 2.4.2.4
   Deoxyguanosine + phosphate <-> 2-Deoxy-D-ribose 1-phosphate + Guanine  (cytosol)
   Genes: BD92_RS00640 or BD92_RS10345

7. Guanine Deaminase (GUAD), EC 3.5.4.3
   Guanine + H2O + H+ -> Ammonium + Xanthine  (cytosol)
   Genes: BD92_RS08130

8. Xanthine phosphoribosyltransferase, reversible (XPPTr), EC 2.4.2.22, 2.4.2.8
   Diphosphate + Xanthosine 5-phosphate <-> 5-Phospho-alpha-D-ribose 1-diphosphate + Xanthine  (cytosol)
   Genes: BD92_RS21865 or BD92_RS21100

9. Xanthine:NAD+ Oxidoreductase (r0502), EC 1.17.1.4
   H2O + NAD+ + Xanthine -> H+ + NADH + Urate  (cytosol)
   Genes: BD92_RS20995 or (BD92_RS08205 and BD92_RS08210 and BD92_RS08215)

10. Purine-Nucleoside Phosphorylase (Guanosine) (PUNP3), EC 2.4.2.1, 2.4.2.15
   Guanosine + phosphate <-> Guanine + alpha-D-Ribose 1-phosphate  (cytosol)
   Genes: BD92_RS00640 or BD92_RS10345

11. adenosine hydrolase (ADNUC), EC 3.2.2.8
   Adenosine + H2O -> Adenine + D-ribose  (cytosol)
   Genes: BD92_RS11450 or BD92_RS22320

12. allantoinase (ALLTN), EC 3.5.2.5
   Allantoin + H2O -> allantoate + H+  (cytosol)
   Genes: BD92_RS19940

13. 5-Nucleotidase (IMP) (NTD11), EC 3.1.3.5, 3.1.3.99
   H2O + IMP -> Inosine + phosphate  (cytosol)
   Genes: BD92_RS20105

14. ureidoglycolate dehydrogenase (URDGLYCD), EC 1.1.1.154
   NAD+ + (-)-Ureidoglycolate -> H+ + NADH + Oxalureate  (cytosol)
   Genes: BD92_RS19915

15. (S)-urdglyc[c]:nad[c]P+ oxidoreductase (URDGLYCR), EC 1.1.1.154
   NADP+ + (-)-Ureidoglycolate <-> H+ + NADPH + Oxalureate  (cytosol)
   Genes: BD92_RS19915

Genes: BD92_RS19885, BD92_RS19890, BD92_RS14360, BD92_RS11450, BD92_RS22320, BD92_RS19940, BD92_RS08130, BD92_RS20105, BD92_RS00640, BD92_RS10345, BD92_RS19915, BD92_RS21865, BD92_RS21100, BD92_RS20995, BD92_RS08205, BD92_RS08210, BD92_RS08215